One subsystem of AGORA2 Salmonella enterica subsp enterica serovar Agona str 62 H 72, a genome-scale metabolic model of Salmonella enterica subsp enterica serovar Agona str 62 H 72, version 2.01: 84 reactions and 67 genes.

reaction | equation | compartment | EC | gene rule | PMID
2,3-Cyclic UMP 3-nucleotidohydrolase | 2,3-cyclic UMP(1-) + H2O -> 3-UMP(2-) + H+ | cytosol | 3.1.4.16 | SA62_RS22960 or WP_000589380.1 | -
2,3-Cyclic CMP 3-nucleotidohydrolase | 2,3-Cyclic CMP + H2O -> 3-cmp + H+ | cytosol | 3.1.4.16 | WP_000589380.1 or SA62_RS22960 | -
2,3-Cyclic AMP 3-nucleotidohydrolase | 2,3-Cyclic AMP + H2O -> 3-AMP(2-) + H+ | cytosol | 3.1.4.16 | SA62_RS22960 or WP_000589380.1 | -
2,3-Cyclic GMP 3-nucleotidohydrolase | 2,3-Cyclic GMP + H2O -> 3-GMP + H+ | cytosol | 3.1.4.16 | WP_000589380.1 or SA62_RS22960 | -
Adenylate Kinase | AMP + ATP <-> 2 ADP | cytosol | 2.7.4.3 | 1265666.3.2420_17.peg | -
adenylate kinase (Inorganic triphosphate) | AMP + triphosphate(5-) <-> ADP + Diphosphate | cytosol | 2.7.4.3 | SA62_RS17870 or WP_001220237.1 | -
Adentylate Kinase (GTP) | AMP + GTP <-> ADP + GDP | cytosol | 2.7.4.10, 2.7.4.4 | 1265666.3.2420_17.peg | -
Adenylate Cyclase | ATP -> 3,5-cyclic AMP(1-) + Diphosphate | cytosol | 4.6.1.1 | (WP_000281716.1 or SA62_RS07515 or SA62_RS13015) or (SA62_RS13015 or SA62_RS07515 or WP_000281716.1) | -
3, 5-Cyclic-Nucleotide Phosphodiesterase | 3,5-cyclic AMP(1-) + H2O -> AMP + H+ | cytosol | 3.1.4.17, 3.1.4.53 | SA62_RS09830 | -
ADPribose Diphosphatase | ADPribose + H2O -> AMP + 2 H+ + alpha-D-Ribose 5-phosphate | cytosol | 3.6.1.13 | SA62_RS09840 | -
AMP nucleosidase | AMP + H2O -> Adenine + alpha-D-Ribose 5-phosphate | cytosol | 3.2.2.4 | WP_000428200.1 or SA62_RS20380 | -
Purine-Nucleoside Phosphorylase (Adenosine) | Adenosine + phosphate <-> Adenine + alpha-D-Ribose 1-phosphate | cytosol | 2.4.2.1 | SA62_RS12410 or SA62_RS15500 or (WP_001119748.1 or WP_000224864.1) | -
Purine-Nucleoside Phosphorylase (Xanthosine) | phosphate + xanthosine <-> alpha-D-Ribose 1-phosphate + Xanthine | cytosol | 2.4.2.-, 2.4.2.1 | SA62_RS12410 or SA62_RS15500 or (WP_001119748.1 or WP_000224864.1) | -
Ap4A hydrolase | P(1),P(4)-bis(5-adenosyl) tetraphosphate(4-) + H2O -> 2 ADP + 2 H+ | cytosol | 3.6.1.41 | SA62_RS24170 | -
3, 5-Bisphosphate Nucleotidase | H2O + adenosine 3,5-bismonophosphate(4-) -> AMP + phosphate | cytosol | 3.1.3.7, 3.1.3.97 | SA62_RS22965 or WP_001241923.1 | -
3,5-Cyclic-nucleotide 5-nucleotidohydrolase | 3,5-Cyclic nucleotide + H2O <-> Nucleoside 5-phosphate | cytosol | - | SA62_RS09830 | -
ATPcytidine 5-Phosphotransferase | ATP + Cytidine -> ADP + CMP + H+ | cytosol | 2.7.1.213, 2.7.1.48 | SA62_RS19775 or WP_000132082.1 or (SA62_RS08820 or WP_000806795.1) | -
cytidine kinase (GTP) | Cytidine + GTP -> CMP + GDP + H+ | cytosol | 2.7.1.213, 2.7.1.48 | SA62_RS19775 or WP_000132082.1 or (WP_000806795.1 or SA62_RS08820) | -
Cytidylate Kinase (CMP) | ATP + CMP <-> ADP + CDP | cytosol | 2.7.4.14, 2.7.4.25 | WP_000125007.1 or SA62_RS18195 | -
adenylate kinase (CTP) | AMP + CTP <-> ADP + CDP | cytosol | - | 1265666.3.2420_17.peg | -
Nucleoside-Diphosphate Kinase (ATP:CDP) | ATP + CDP <-> ADP + CTP | cytosol | 2.7.4.6 | SA62_RS21270 or WP_000963846.1 | -
dCTP deaminase | CTP + H2O + H+ -> Ammonium + UTP | cytosol | 3.5.4.13 | WP_001234783.1 or SA62_RS19780 | -
CTP Synthase (NH3) | ATP + Ammonium + UTP -> ADP + CTP + 2 H+ + phosphate | cytosol | 6.3.4.2 | SA62_RS08675 or (SA62_RS08065 or WP_000207646.1) | -
ribonucleoside-triphosphate reductase (CTP) | CTP + Reduced thioredoxin -> dCTP + H2O + Oxidized thioredoxin | cytosol | 1.17.4.2 | SA62_RS23380 | -
adenylate kinase (dCTP) | AMP + dCTP <-> ADP + dCDP | cytosol | - | 1265666.3.2420_17.peg | -
Cytidylate Kinase (dCMP) | ATP + dCMP <-> ADP + dCDP | cytosol | 2.7.4.13, 2.7.4.14, 2.7.4.25 | WP_000125007.1 or SA62_RS18195 | -
Nucleoside-Diphosphate Kinase (ATP:dCDP) | ATP + dCDP <-> ADP + dCTP | cytosol | 2.7.4.6 | SA62_RS21270 or WP_000963846.1 | -
dCTP deaminase | dCTP + H2O + H+ -> dUTP + Ammonium | cytosol | 3.5.4.13 | WP_001234783.1 or SA62_RS19780 | -
adenylate kinase (dUTP) | AMP + dUTP <-> ADP + dUDP | cytosol | - | 1265666.3.2420_17.peg | -
Nucleoside-Diphosphate Kinase (ATP:dUDP) | ATP + dUDP <-> ADP + dUTP | cytosol | 2.7.4.6 | SA62_RS21270 or WP_000963846.1 | -
ATP:dUMP Phosphotransferase | ATP + dUMP <-> ADP + dUDP | cytosol | 3.2.1.18 | SA62_RS15615 or WP_000046966.1 | -
UTPcytidine 5-phosphotransferase | Cytidine + UTP -> CMP + H+ + UDP | cytosol | 2.7.1.48 | SA62_RS19775 or WP_000132082.1 or (SA62_RS08820 or WP_000806795.1) | -
Nucleoside-Diphosphate Kinase (ATP:UDP) | ATP + UDP <-> ADP + UTP | cytosol | 2.7.4.6 | 1265666.3.3184_16.peg | -
ribonucleoside-triphosphate reductase (UTP) | Reduced thioredoxin + UTP -> dUTP + H2O + Oxidized thioredoxin | cytosol | 1.17.4.2 | SA62_RS23380 | -
Uridine triphosphate:AMP phosphotransferase | AMP + UTP <-> ADP + UDP | cytosol | 2.7.4.10 | 1265666.3.2420_17.peg | -
Ribonucleoside-Diphosphate Reductase (CDP) | CDP + Reduced thioredoxin -> dCDP + H2O + Oxidized thioredoxin | cytosol | 1.17.4.1 | SA62_RS13620 or (SA62_RS07040 and SA62_RS07045 and SA62_RS07035) or SA62_RS13625 | -
Deoxyguanylate Kinase (dGMP:ATP) | ATP + dGMP <-> ADP + dGDP | cytosol | 2.7.4.12, 2.7.4.13, 2.7.4.8 | (WP_000046966.1 or SA62_RS15615) or (WP_000046966.1 or SA62_RS15615) | -
adenylate kinase (dGTP) | AMP + dGTP <-> ADP + dGDP | cytosol | - | 1265666.3.2420_17.peg | -
Nucleoside-Diphosphate Kinase (ATP:dGDP) | ATP + dGDP <-> ADP + dGTP | cytosol | 2.7.4.6 | SA62_RS21270 or WP_000963846.1 | -
Deoxyuridine Kinase (ATP:Deoxyuridine) | ATP + Deoxyuridine -> ADP + dUMP + H+ | cytosol | 2.7.1.145, 2.7.1.21 | (WP_000068097.1 or SA62_RS16495) or WP_001173663.1 | -
Thymidylate Synthase | dUMP + 5,10-Methylenetetrahydrofolate -> 7,8-Dihydrofolate + dTMP | cytosol | 2.1.1.45 | 1265666.3.444_20.peg | -
DTMP Kinase | ATP + dTMP -> ADP + dTDP | cytosol | 2.7.4.12, 2.7.4.13, 2.7.4.9 | SA62_RS19270 or WP_000535396.1 | -
adenylate kinase (dTTP) | AMP + dTTP <-> ADP + dTDP | cytosol | - | 1265666.3.2420_17.peg | -
Nucleoside-Diphosphate Kinase (ATP:dTDP) | ATP + dTDP <-> ADP + dTTP | cytosol | 2.7.4.6 | SA62_RS21270 or WP_000963846.1 | -
Deoxyuridine Phosphorylase | Deoxyuridine + phosphate <-> 2-Deoxy-D-ribose 1-phosphate + uracil | cytosol | 2.4.2.1, 2.4.2.2, 2.4.2.3, 2.4.2.4 | SA62_RS12410 or (WP_000224864.1 or WP_001119748.1) | -
guanosine-5-triphosphate,3-diphosphate diphosphatase | Guanosine 3-diphosphate 5-triphosphate + H2O -> H+ + phosphate + Guanosine 3,5-bis(diphosphate) | cytosol | 3.6.1.40 | SA62_RS13120 or WP_001089447.1 | -
guanosine-3,5-bis(diphosphate) 3-diphosphatase | H2O + Guanosine 3,5-bis(diphosphate) -> GDP + Diphosphate | cytosol | 3.1.7.2 | SA62_RS15605 | -
Inosine hydrolase | H2O + Inosine -> Hypoxanthine + D-ribose | cytosol | 3.2.2.8 | SA62_RS12020 | -
Nucleoside-Diphosphate Kinase (ATP:GDP) | ATP + GDP <-> ADP + GTP | cytosol | 2.7.4.6 | SA62_RS21270 or WP_000963846.1 | -
Nucleoside-Diphosphate Kinase (ATP:DIDP) | ATP + dIDP <-> ADP + dITP(4-) | cytosol | 2.7.4.6 | WP_000963846.1 | -
ATP:nucleoside-phosphate phosphotransferase | ATP + Nucleoside phosphate <-> ADP + Nucleoside diphosphate | cytosol | - | WP_000046966.1 or SA62_RS15615 | -
5-Nucleotidase (dAMP) | dAMP(2-) + H2O -> 2-deoxyadenosine + phosphate | cytosol | 3.1.3.5, 3.1.3.89 | SA62_RS12105 or SA62_RS13290 or SA62_RS17840 | -
Deoxyadenosine Deaminase | 2-deoxyadenosine + H2O + H+ -> Deoxyinosine + Ammonium | cytosol | 3.5.4.4 | WP_000565565.1 or SA62_RS22040 | -
5-Nucleotidase (AMP) | AMP + H2O -> Adenosine + phosphate | cytosol | 3.1.3.5 | SA62_RS17840 or SA62_RS12105 or SA62_RS13290 | -
Adenosine Kinase | Adenosine + ATP -> ADP + AMP + H+ | cytosol | 2.7.1.20, 2.7.1.74 | SA62_RS23905 or WP_001270913.1 | -
5-Nucleotidase (dGMP) | dGMP + H2O -> Deoxyguanosine + phosphate | cytosol | 3.1.3.5, 3.1.3.89 | SA62_RS13290 or SA62_RS12105 or SA62_RS17840 | -
3, 5-Cyclic-Nucleotide Phosphodiesterase | 3,5-cyclic GMP(1-) + H2O -> GMP + H+ | cytosol | 3.1.4.17, 3.1.4.35 | SA62_RS09830 | -
Guanylate Kinase (GMP:ATP) | ATP + GMP <-> ADP + GDP | cytosol | 2.7.4.8 | (WP_000046966.1 or SA62_RS15615) or (WP_000046966.1 or SA62_RS15615) | -
guanylate kinase (GMPdATP) | dATP + GMP <-> dADP + GDP | cytosol | 2.7.4.8 | SA62_RS15615 or WP_000046966.1 | -
adenylate kinase (dATP) | AMP + dATP <-> ADP + dADP | cytosol | - | 1265666.3.2420_17.peg | -
Nucleoside-Diphosphate Kinase (ATP:dADP) | ATP + dADP <-> ADP + dATP | cytosol | 2.7.4.6 | SA62_RS21270 or WP_000963846.1 | -
ATP:AMP Phosphotransferase Ec:2.7.4.11 | ATP + dAMP(2-) <-> ADP + dADP | cytosol | 2.7.4.11 | SA62_RS17870 or WP_001220237.1 | -
GMP Reductase | GMP + 2 H+ + NADPH -> IMP + NADP+ + Ammonium | cytosol | 1.7.1.7 | 1265666.3.3782.peg | -
Adenylosuccinate Synthase | L-aspartate + GTP + IMP -> N6-(1,2-Dicarboxyethyl)-AMP + GDP + 2 H+ + phosphate | cytosol | 6.3.4.4 | 1265666.3.3533.peg | -
IMP Dehydrogenase | H2O + IMP + NAD+ -> H+ + NADH + Xanthosine 5-phosphate | cytosol | 1.1.1.205 | 1265666.3.2342_19.peg | -
GMP Synthase | ATP + L-glutamine + H2O + Xanthosine 5-phosphate -> AMP + L-glutamate + GMP + 2 H+ + Diphosphate | cytosol | 6.3.5.2 | 1265666.3.2341_17.peg | -
5-Nucleotidase (GMP) | GMP + H2O -> Guanosine + phosphate | cytosol | 3.1.3.5 | SA62_RS12105 or SA62_RS13290 or SA62_RS17840 | -
Guanosine ribohydrolase | Guanosine + H2O -> Guanine + D-ribose | cytosol | 3.2.2.1 | SA62_RS12020 | -
guanosine kinase | ATP + Guanosine -> ADP + GMP + H+ | cytosol | 2.7.1.73 | SA62_RS17855 | -
Guanosine Aminohydrolase | Guanosine + H2O + H+ <-> Ammonium + xanthosine | cytosol | 3.5.4.15 | SA62_RS19995 | -
Xanthosine hydrolase | H2O + xanthosine -> D-ribose + Xanthine | cytosol | 3.2.2.8 | SA62_RS12020 | -
5-Nucleotidase (XMP) | H2O + Xanthosine 5-phosphate -> phosphate + xanthosine | cytosol | 3.1.3.5 | SA62_RS13290 or SA62_RS12105 or SA62_RS17840 | -
Ribonucleoside-Diphosphate Reductase (ADP) | ADP + Reduced thioredoxin -> dADP + H2O + Oxidized thioredoxin | cytosol | 1.17.4.1 | SA62_RS13620 or (SA62_RS07045 and SA62_RS07035 and SA62_RS07040) or SA62_RS13625 | -
Ribonucleoside-Diphosphate Reductase (GDP) | GDP + Reduced thioredoxin -> dGDP + H2O + Oxidized thioredoxin | cytosol | 1.17.4.1 | SA62_RS13620 or (SA62_RS07040 and SA62_RS07045 and SA62_RS07035) or SA62_RS13625 | -
Ribonucleoside-Diphosphate Reductase (UDP) | Reduced thioredoxin + UDP -> dUDP + H2O + Oxidized thioredoxin | cytosol | 1.17.4.1 | SA62_RS13620 or (SA62_RS07040 and SA62_RS07035 and SA62_RS07045) or SA62_RS13625 | -
ribonucleoside-triphosphate reductase (ATP) | ATP + Reduced thioredoxin -> dATP + H2O + Oxidized thioredoxin | cytosol | 1.17.4.2 | SA62_RS23380 | -
ribonucleoside-triphosphate reductase (GTP) | GTP + Reduced thioredoxin -> dGTP + H2O + Oxidized thioredoxin | cytosol | 1.17.4.2 | SA62_RS23380 | -
Sulfate Adenylyltransferase | ATP + H+ + sulfate -> 5-adenylyl sulfate(2-) + Diphosphate | cytosol | 2.7.7.4 | 1265666.3.4305_9.peg or 1265666.3.4306_10.peg | -
Adenylyl-Sulfate Kinase | 5-adenylyl sulfate(2-) + ATP -> ADP + H+ + Phosphoadenosine phosphosulfate | cytosol | 2.7.1.25 | 1265666.3.4304.peg | -
3, 5-Bisphosphate Nucleotidase (Paps) | H2O + Phosphoadenosine phosphosulfate -> 5-adenylyl sulfate(2-) + phosphate | cytosol | 3.1.3.7 | WP_001241923.1 | -
Thymidine Kinase (ATP:Thymidine) | ATP + Thymidine -> ADP + dTMP + H+ | cytosol | 2.7.1.145, 2.7.1.21 | (SA62_RS16495 or WP_000068097.1) or WP_001173663.1 | -
UMP Kinase | ATP + UMP <-> ADP + UDP | cytosol | 2.7.4.14, 2.7.4.22, 2.7.4.4 | (SA62_RS17870 or WP_001220237.1) or (SA62_RS15615 or WP_000046966.1) | -
ITPcytidine 5-phosphotransferase | Cytidine + ITP(3-) -> CMP + H+ + IDP(3-) | cytosol | 2.7.4.14 | (WP_000125007.1 or SA62_RS18195) or (SA62_RS08820 or WP_000806795.1) | -
Nucleoside-Diphosphate Kinase (ATP:IDP) | ATP + IDP(3-) <-> ADP + ITP(3-) | cytosol | 2.7.4.6 | SA62_RS21270 or WP_000963846.1 | -

Genes: SA62_RS22960, WP_000589380.1, 1265666.3.2420_17.peg, SA62_RS17870, WP_001220237.1, WP_000281716.1, SA62_RS07515, SA62_RS13015, SA62_RS23905, WP_001270913.1, SA62_RS09840, 1265666.3.4304.peg, 1265666.3.3533.peg, WP_000428200.1, SA62_RS20380, SA62_RS24170, SA62_RS22965, WP_001241923.1, SA62_RS09830, SA62_RS08675, SA62_RS08065, WP_000207646.1, SA62_RS19775, WP_000132082.1, SA62_RS08820, WP_000806795.1, WP_000125007.1, SA62_RS18195, WP_000565565.1, SA62_RS22040, WP_001234783.1, SA62_RS19780, WP_000046966.1, SA62_RS15615, SA62_RS19270, WP_000535396.1, WP_000068097.1, SA62_RS16495, WP_001173663.1, SA62_RS12410, WP_000224864.1, WP_001119748.1, 1265666.3.3782.peg, 1265666.3.2341_17.peg, SA62_RS12020, SA62_RS17855, SA62_RS13120, WP_001089447.1, 1265666.3.2342_19.peg, SA62_RS21270, WP_000963846.1, 1265666.3.3184_16.peg, SA62_RS13290, SA62_RS12105, SA62_RS17840, SA62_RS15605, SA62_RS15500, SA62_RS13620, SA62_RS07045, SA62_RS07035, SA62_RS07040, SA62_RS13625, SA62_RS23380, 1265666.3.4305_9.peg, 1265666.3.4306_10.peg, 1265666.3.444_20.peg, SA62_RS19995

Subsystem: Nucleotide interconversion